model (segrelab/GEM-hot1a3): molybdenum cofactor biosynthesis
Organism: an organism or community that the file does not name
6 reactions and 5 genes.
The model file names no subsystems; reactions are grouped by the subsystem or pathway that their identifiers have in BiGG, VMH, KEGG or MetaCyc, so a group may be only a fragment of its pathway.

- H2O [cytosol] + ATP [cytosol] + Molybdate [extracellular space] -> ADP [cytosol] + Phosphate [cytosol] + H+ [cytosol] + Molybdate [cytosol]. ATP phosphohydrolase (molybdate-importing) (EC 3.6.3.29), encoded by ACZ81_RS11335.
- H+ + Molybdate + 5'-O-{[({[(5aR,8R,9aR)-2-amino-4-oxo-6-sulfanyl-7-sulfido-3,5,5a,8,9a,10-hexahydro-4H-pyrano[3,2-g]pteridin-8-yl]methoxy}phosphinato)oxy]phosphinato}adenosine -> H2O + AMP + Mo-molybdopterin in the cytosol. adenylyl-molybdopterin:molybdate molybdate transferase (AMP-forming) (EC 2.10.1.1), encoded by ACZ81_RS10885.
- H2O + (8S)-3',8-cyclo-7,8-dihydroguanosine 5'-triphosphate <-> PPi + 8-amino-2,12,12-trihydroxy-4,4a,5a,6,9,10,11,11a,12,12a-decahydro-[1,3,2]dioxaphosphinino[4',5':5,6]pyrano[3,2-g]pteridine 2-oxide in the cytosol. [c0] (EC 4.6.1.17), encoded by ACZ81_RS11355.
- H2O + 8-amino-2,12,12-trihydroxy-4,4a,5a,6,9,10,11,11a,12,12a-decahydro-[1,3,2]dioxaphosphinino[4',5':5,6]pyrano[3,2-g]pteridine 2-oxide + 2 Thiocarboxylated-MPT-synthases <-> 4 H+ + Molybdopterin + 2 C-terminal Gly-Gly residue in the cytosol. [c0] (EC 2.8.1.12), encoded by ACZ81_RS11345.
- Molybdopterin + 2 MPT-Synthases [c0] -> H2O + 8-amino-2,12,12-trihydroxy-4,4a,5a,6,9,10,11,11a,12,12a-decahydro-[1,3,2]dioxaphosphinino[4',5':5,6]pyrano[3,2-g]pteridine 2-oxide + 2 Thiocarboxylated-MPT-synthases in the cytosol. thiocarboxylated molybdopterin synthase:cyclic pyranopterin monophosphate sulfurtransferase (EC 2.8.1.12), encoded by ACZ81_RS11345.
- PPi + Carboxyadenylated-MPT-synthases -> ATP + MPT-Synthases [c0] in the cytosol. adenylyltransferase and sulfurtransferase MOCS3 (EC 2.7.7.80), encoded by ACZ81_RS11365.

Genes: ACZ81_RS11335, ACZ81_RS11355, ACZ81_RS11345, ACZ81_RS11365, ACZ81_RS10885